One subsystem of 84112.0 (lanl/friendlyNets), a genome-scale metabolic model of Eggerthella lenta: 12 reactions and 9 genes.
The model file names no subsystems; reactions are grouped by the subsystem or pathway that their identifiers have in BiGG, VMH, KEGG or MetaCyc, so a group may be only a fragment of its pathway.

1. acetyl-CoA:3-methyl-2-oxobutanoate C-acetyltransferase (thioester-hydrolysing, carboxymethyl-forming), EC 2.3.3.13, 4.1.3.12
   H2O + Acetyl-CoA + 3-Methyl-2-oxobutanoate → 2-Isopropylmalate + CoA + H+  (cytosol)
   Genes: BDF41118.1

2. 2-Isopropylmalate hydro-lyase, EC 4.2.1.33
   2-Isopropylmalate ⇌ H2O + 2-Isopropylmaleate  (cytosol)
   Genes: (BDF40595.1 and BDF40594.1) or BDF40594.1 or BDF40595.1

3. 3-Isopropylmalate hydro-lyase, EC 4.2.1.33
   3-Isopropylmalate ⇌ 2-Isopropylmaleate + H2O  (cytosol)
   Genes: (BDF40595.1 and BDF40594.1) or BDF40594.1 or BDF40595.1

4. (R)-2,3-Dihydroxy-3-methylpentanoate:NADP+ oxidoreductase (isomerizing), EC 1.1.1.86
   2,3-Dihydroxy-3-methylvalerate + NADP ⇌ (R)-3-Hydroxy-3-methyl-2-oxopentanoate + NADPH + H+  (cytosol)
   Genes: BDF41106.1

5. 3-Isopropylmalate:NAD+ oxidoreductase, EC 1.1.1.85
   NAD + 3-Isopropylmalate ⇌ 2-isopropyl-3-oxosuccinate + NADH + H+  (cytosol)
   Genes: BDF40596.1

6. 2-Oxo-4-methyl-3-carboxypentanoate decarboxylation
   H+ + 2-isopropyl-3-oxosuccinate → CO2 + 4MOP  (cytosol)

7. (R)-2,3-Dihydroxy-3-methylpentanoate hydro-lyase, EC 4.2.1.9
   2,3-Dihydroxy-3-methylvalerate → H2O + 3MOP  (cytosol)
   Genes: BDF41103.1

8. (2R,3S)-3-methylmalate:NAD+ oxidoreductase, EC 1.1.1.85
   2-Oxobutyrate + NADH + CO2 ⇌ D-erythro-3-Methylmalate + NAD  (cytosol)
   Genes: BDF40596.1

9. (R)-2,3-Dihydroxy-3-methylbutanoate:NADP+ oxidoreductase (isomerizing), EC 1.1.1.86
   NADP + 2,3-Dihydroxy-isovalerate ⇌ 2-Oxo-3-hydroxyisovalerate + NADPH + H+  (cytosol)
   Genes: BDF41106.1

10. rxn05109, EC 2.3.1.182
   H2O + Pyruvate + Acetyl-CoA → D-Citramalate + CoA + H+  (cytosol)
   Genes: BDF40355.1

11. pyruvate:2-oxobutanoate acetaldehydetransferase (decarboxylating), EC 2.2.1.6
   Pyruvate + H+ + 2-Oxobutyrate → 2-Aceto-2-hydroxybutanoate + CO2  (cytosol)
   Genes: BDF41105.1 or BDF41104.1

12. (S)-2-Aceto-2-hydroxybutanoate:NADP+ oxidoreductase (isomerizing), EC 1.1.1.86, 5.4.99.3
   2-Aceto-2-hydroxybutanoate → (R)-3-Hydroxy-3-methyl-2-oxopentanoate  (cytosol)

Subsystem: Valine, leucine and isoleucine biosynthesis